One subsystem of 119856.8 (emmamglass/PATHGENN), a genome-scale metabolic model of Francisella tularensis subsp. tularensis: 3 reactions and 3 genes.
The model file names no subsystems; reactions are grouped by the subsystem or pathway that their identifiers have in BiGG, VMH, KEGG or MetaCyc, so a group may be only a fragment of its pathway.
Gene identifiers with a prefix, such as sbu:SpiBuddy_3010, appear to be sequence matches in KEGG and can belong to other species.

- D-Altronate + NAD ⇌ D-Tagaturonate + NADH + H+ in the cytosol. D-Altronate:NAD+ 3-oxidoreductase (EC 1.1.1.58), encoded by sbu:SpiBuddy_3010.
- 2,5-Dioxopentanoate + H2O + NADP ⇌ NADPH + 2-Oxoglutarate + 2 H+ in the cytosol. 2,5-dioxopentanoate:NADP+ 5-oxidoreductase (EC 1.2.1.26, 1.2.1.3), encoded by ftd:AS84_1566.
- UTP + Glucose-1-phosphate ⇌ PPi + UDP-glucose in the cytosol. GALU (EC 2.7.7.9), encoded by ftn:FTN_0729.

Genes: sbu:SpiBuddy_3010, ftd:AS84_1566, ftn:FTN_0729

Subsystem: Pentose and glucuronate interconversions